# Metabolic pathways - Dermacoccus sp. PAMC28757 (part 2 of 7)
KEGG pathway derm01100
Organism: Dermacoccus sp. PAMC28757 (Prokaryotes > Bacteria > Actinomycetota > Dermacoccus)
Derived from the reference map by orthology, which does not show that the pathway is active here.

Glyoxylate cycle (module M00012, complete in this genome)
Step 5: Acetyl-CoA + Glyoxylate <=> (S)-Malate. (S)-Malate + CoA <=> Acetyl-CoA + H2O + Glyoxylate (R00472, EC 2.3.3.9). Catalysed by malate synthase: H7F30_04340, aceB (H7F30_08630).
Step 6: (S)-Malate <=> Oxaloacetate. Reaction R00342 (H7F30_14185), as in step 10 of module M00009.

Threonine biosynthesis, aspartate => homoserine => threonine (module M00018, complete in this genome)
Step 1: L-Aspartate <=> 4-Phospho-L-aspartate. ATP + L-Aspartate <=> ADP + 4-Phospho-L-aspartate (R00480, EC 2.7.2.4). Catalysed by aspartate kinase: H7F30_04920.
Step 2: 4-Phospho-L-aspartate <=> L-Aspartate 4-semialdehyde. L-Aspartate 4-semialdehyde + Orthophosphate + NADP+ <=> 4-Phospho-L-aspartate + NADPH + H+ (R02291, EC 1.2.1.11). Catalysed by aspartate-semialdehyde dehydrogenase: H7F30_04925, H7F30_04930.
Step 3: L-Aspartate 4-semialdehyde <=> L-Homoserine. L-Homoserine + NAD+ <=> L-Aspartate 4-semialdehyde + NADH + H+ (R01773, EC 1.1.1.3). Catalysed by homoserine dehydrogenase: H7F30_13480. Alternatively: L-Homoserine + NADP+ <=> L-Aspartate 4-semialdehyde + NADPH + H+ (R01775, EC 1.1.1.3). Catalysed by homoserine dehydrogenase: H7F30_13480.
Step 4: L-Homoserine <=> O-Phospho-L-homoserine. ATP + L-Homoserine <=> ADP + O-Phospho-L-homoserine (R01771, EC 2.7.1.39). Catalysed by homoserine kinase: thrB (H7F30_13470).
Step 5: O-Phospho-L-homoserine <=> L-Threonine. O-Phospho-L-homoserine + H2O <=> L-Threonine + Orthophosphate (R01466, EC 4.2.3.1). Catalysed by threonine synthase: H7F30_13475.

Lycopene biosynthesis, geranylgeranyl-PP => lycopene (module M00097, complete in this genome)
Step 1: Geranylgeranyl diphosphate <=> Prephytoene diphosphate. 2 Geranylgeranyl diphosphate <=> Diphosphate + Prephytoene diphosphate (R02065, EC 2.5.1.32). Catalysed by 15-cis-phytoene synthase: H7F30_01095.
Step 2: Prephytoene diphosphate <=> 15-cis-Phytoene. Prephytoene diphosphate <=> Diphosphate + 15-cis-Phytoene (R04218, EC 2.5.1.32). Catalysed by 15-cis-phytoene synthase: H7F30_01095.
Step 3: 15-cis-Phytoene <=> 15,9'-dicis-Phytofluene. Reaction R09653. No gene is listed for this step.
Step 4: 15,9'-dicis-Phytofluene <=> 9,15,9'-tricis-zeta-Carotene. Reaction R09654. No gene is listed for this step.
Step 5: 9,15,9'-tricis-zeta-Carotene <=> 9,9'-dicis-zeta-Carotene. Reaction R09655. No gene is listed for this step.
Step 6: 9,9'-dicis-zeta-Carotene <=> 7,9,9'-tricis-Neurosporene. Reaction R09656. No gene is listed for this step.
Step 7: 7,9,9'-tricis-Neurosporene <=> 7,9,7',9'-tetracis-Lycopene. Reaction R09658. No gene is listed for this step.
Step 8: 7,9,7',9'-tetracis-Lycopene <=> Lycopene. Reaction R07512. No gene is listed for this step.
Step 9: From the product of step 2: 15-cis-Phytoene <=> all-trans-Phytofluene. 15-cis-Phytoene + Acceptor <=> all-trans-Phytofluene + Reduced acceptor (R09692, EC 1.3.99.28, 1.3.99.29, 1.3.99.31). Catalysed by phytoene desaturase: crtI (H7F30_01060).
Step 10: all-trans-Phytofluene <=> all-trans-zeta-Carotene. all-trans-Phytofluene + Acceptor <=> all-trans-zeta-Carotene + Reduced acceptor (R04787, EC 1.3.99.28, 1.3.99.29, 1.3.99.31). Catalysed by phytoene desaturase: crtI.
Step 11: all-trans-zeta-Carotene <=> all-trans-Neurosporene. all-trans-zeta-Carotene + Reduced acceptor + Oxygen <=> all-trans-Neurosporene + 2 H2O + Acceptor (R04798, EC 1.3.99.26, 1.3.99.28, 1.3.99.31). Catalysed by phytoene desaturase: crtI.
Step 12: all-trans-Neurosporene <=> Lycopene. all-trans-Neurosporene + Reduced acceptor + Oxygen <=> Lycopene + Acceptor + 2 H2O (R04800, EC 1.3.99.26, 1.3.99.31). Catalysed by phytoene desaturase: crtI.

Ornithine biosynthesis, glutamate => ornithine (module M00028, complete in this genome)
Step 1: L-Glutamate <=> N-Acetyl-L-glutamate. Acetyl-CoA + L-Glutamate <=> CoA + N-Acetyl-L-glutamate (R00259, EC 2.3.1.1). Catalysed by amino-acid N-acetyltransferase: H7F30_05420; glutamate N-acetyltransferase / amino-acid N-acetyltransferase: argJ (H7F30_09600); N-acetylglutamate synthase: H7F30_13900.
Step 2: N-Acetyl-L-glutamate <=> N-Acetyl-L-glutamate 5-phosphate. ATP + N-Acetyl-L-glutamate <=> ADP + N-Acetyl-L-glutamate 5-phosphate (R02649, EC 2.7.2.8). Catalysed by acetylglutamate kinase: argB (H7F30_09605).
Step 3: N-Acetyl-L-glutamate 5-phosphate <=> N-Acetyl-L-glutamate 5-semialdehyde. N-Acetyl-L-glutamate 5-semialdehyde + Orthophosphate + NADP+ <=> N-Acetyl-L-glutamate 5-phosphate + NADPH + H+ (R03443, EC 1.2.1.38). Catalysed by N-acetyl-gamma-glutamyl-phosphate reductase: H7F30_09590.
Step 4: N-Acetyl-L-glutamate 5-semialdehyde <=> N-Acetylornithine. N-Acetylornithine + 2-Oxoglutarate <=> N-Acetyl-L-glutamate 5-semialdehyde + L-Glutamate (R02283, EC 2.6.1.11). Catalysed by acetylornithine/N-succinyldiaminopimelate aminotransferase: H7F30_09610.
Step 5: N-Acetylornithine <=> L-Ornithine. N-Acetylornithine + L-Glutamate <=> L-Ornithine + N-Acetyl-L-glutamate (R02282, EC 2.3.1.35). Catalysed by glutamate N-acetyltransferase / amino-acid N-acetyltransferase: argJ.

Guanine ribonucleotide biosynthesis, IMP => GDP,GTP (module M00050, complete in this genome)
Step 1: IMP <=> Xanthosine 5'-phosphate. IMP + NAD+ + H2O <=> Xanthosine 5'-phosphate + NADH + H+ (R01130, EC 1.1.1.205). Catalysed by IMP dehydrogenase: guaB (H7F30_07110), H7F30_07115.
Step 2: Xanthosine 5'-phosphate <=> GMP. ATP + Xanthosine 5'-phosphate + Ammonia <=> AMP + Diphosphate + GMP (R01230, EC 6.3.5.2). Catalysed by GMP synthase (glutamine-hydrolysing): guaA (H7F30_07140). Alternatively: ATP + Xanthosine 5'-phosphate + L-Glutamine + H2O <=> AMP + Diphosphate + GMP + L-Glutamate (R01231, EC 6.3.5.2). Catalysed by GMP synthase (glutamine-hydrolysing): guaA.
Step 3: GMP <=> GDP. ATP + GMP <=> ADP + GDP (R00332, EC 2.7.4.8). Catalysed by guanylate kinase: gmk (H7F30_09895).
Step 4: GDP <=> GTP. ATP + GDP <=> ADP + GTP (R00330, EC 2.7.4.6). Catalysed by nucleoside-diphosphate kinase: ndk (H7F30_12780).

Pyrimidine ribonucleotide biosynthesis, UMP => UDP/UTP,CDP/CTP (module M00052, complete in this genome)
Step 1: UMP <=> UDP. ATP + UMP <=> ADP + UDP (R00158, EC 2.7.4.22). Catalysed by uridylate kinase: H7F30_08740.
Step 2: UDP <=> UTP. ATP + UDP <=> ADP + UTP (R00156, EC 2.7.4.6). Catalysed by nucleoside-diphosphate kinase: ndk.
Step 3: UTP <=> CTP. ATP + UTP + Ammonia <=> ADP + Orthophosphate + CTP (R00571, EC 6.3.4.2). Catalysed by CTP synthase: H7F30_09690. Alternatively: ATP + UTP + L-Glutamine + H2O <=> ADP + Orthophosphate + CTP + L-Glutamate (R00573, EC 6.3.4.2). Catalysed by CTP synthase: H7F30_09690.
Step 4: CTP <=> CDP. ATP + CDP <=> ADP + CTP (R00570, EC 2.7.4.6). Catalysed by nucleoside-diphosphate kinase: ndk.

Pantothenate biosynthesis, valine/L-aspartate => pantothenate (module M00119, complete in this genome)
Step 1: L-Valine <=> 3-Methyl-2-oxobutanoic acid. Reaction R01214 (H7F30_11505, H7F30_13120), as in step 5 of module M00019.
Step 2: 3-Methyl-2-oxobutanoic acid <=> 2-Dehydropantoate. 5,10-Methylenetetrahydrofolate + 3-Methyl-2-oxobutanoic acid + H2O <=> Tetrahydrofolate + 2-Dehydropantoate (R01226, EC 2.1.2.11). Catalysed by 3-methyl-2-oxobutanoate hydroxymethyltransferase: panB (H7F30_09475).
Step 3: 2-Dehydropantoate <=> (R)-Pantoate. (R)-Pantoate + NADP+ <=> 2-Dehydropantoate + NADPH + H+ (R02472, EC 1.1.1.169). Catalysed by 2-dehydropantoate 2-reductase: H7F30_05415.
Step 4: New starting compound: L-Aspartate <=> beta-Alanine. L-Aspartate <=> beta-Alanine + CO2 (R00489, EC 4.1.1.11). Catalysed by aspartate 1-decarboxylase: H7F30_13965.
Step 5: (R)-Pantoate + beta-Alanine <=> Pantothenate. ATP + (R)-Pantoate + beta-Alanine <=> AMP + Diphosphate + Pantothenate (R02473, EC 6.3.2.1). Catalysed by pantoate--beta-alanine ligase: H7F30_05375.

Coenzyme A biosynthesis, pantothenate => CoA (module M00120, complete in this genome)
Step 1: Pantothenate <=> D-4'-Phosphopantothenate. ATP + Pantothenate <=> ADP + D-4'-Phosphopantothenate (R03018, EC 2.7.1.33). Catalysed by type I pantothenate kinase: H7F30_07025.
Step 2: D-4'-Phosphopantothenate <=> (R)-4'-Phosphopantothenoyl-L-cysteine. CTP + D-4'-Phosphopantothenate + L-Cysteine <=> CMP + Diphosphate + (R)-4'-Phosphopantothenoyl-L-cysteine (R04231, EC 6.3.2.5). Catalysed by phosphopantothenoylcysteine decarboxylase / phosphopantothenate---cysteine ligase: coaBC (H7F30_09905).
Step 3: (R)-4'-Phosphopantothenoyl-L-cysteine <=> Pantetheine 4'-phosphate. (R)-4'-Phosphopantothenoyl-L-cysteine <=> Pantetheine 4'-phosphate + CO2 (R03269, EC 4.1.1.36). Catalysed by phosphopantothenoylcysteine decarboxylase / phosphopantothenate---cysteine ligase: coaBC.
Step 4: Pantetheine 4'-phosphate <=> Dephospho-CoA. ATP + Pantetheine 4'-phosphate <=> Diphosphate + Dephospho-CoA (R03035, EC 2.7.7.3). Catalysed by pantetheine-phosphate adenylyltransferase: coaD (H7F30_08545).
Step 5: Dephospho-CoA <=> CoA. ATP + Dephospho-CoA <=> ADP + CoA (R00130, EC 2.7.1.24). Catalysed by dephospho-CoA kinase: H7F30_10335.

Biotin biosynthesis, pimeloyl-ACP/CoA => biotin (module M00123, complete in this genome)
Step 1: Pimeloyl-[acyl-carrier protein] <=> 8-Amino-7-oxononanoate. Pimeloyl-[acyl-carrier protein] + L-Alanine <=> 8-Amino-7-oxononanoate + Acyl-carrier protein + CO2 (R10124, EC 2.3.1.47). Catalysed by 8-amino-7-oxononanoate synthase: H7F30_01650.
Step 2: New starting compound: Pimeloyl-CoA <=> 8-Amino-7-oxononanoate. Pimeloyl-CoA + L-Alanine <=> 8-Amino-7-oxononanoate + CoA + CO2 (R03210, EC 2.3.1.47). Catalysed by 8-amino-7-oxononanoate synthase: H7F30_01650.
Step 3: 8-Amino-7-oxononanoate <=> 7,8-Diaminononanoate. S-Adenosyl-L-methionine + 8-Amino-7-oxononanoate <=> S-Adenosyl-4-methylthio-2-oxobutanoate + 7,8-Diaminononanoate (R03231, EC 2.6.1.62). Catalysed by adenosylmethionine---8-amino-7-oxononanoate aminotransferase: H7F30_01645.
Step 4: 7,8-Diaminononanoate <=> Dethiobiotin. ATP + 7,8-Diaminononanoate + CO2 <=> ADP + Orthophosphate + Dethiobiotin (R03182, EC 6.3.3.3). Catalysed by dethiobiotin synthetase: bioD (H7F30_01655).
Step 5: Dethiobiotin <=> Biotin. Dethiobiotin + Sulfur donor + 2 S-Adenosyl-L-methionine + 2 e- + 2 H+ <=> Biotin + 2 L-Methionine + 2 5'-Deoxyadenosine (R01078, EC 2.8.1.6). Catalysed by biotin synthase: bioB (H7F30_01625).

Adenine ribonucleotide biosynthesis, IMP => ADP,ATP (module M00049, complete in this genome)
Step 1: IMP <=> N6-(1,2-Dicarboxyethyl)-AMP. GTP + IMP + L-Aspartate <=> GDP + Orthophosphate + N6-(1,2-Dicarboxyethyl)-AMP (R01135, EC 6.3.4.4). Catalysed by adenylosuccinate synthase: H7F30_05745.
Step 2: N6-(1,2-Dicarboxyethyl)-AMP <=> AMP. N6-(1,2-Dicarboxyethyl)-AMP <=> Fumarate + AMP (R01083, EC 4.3.2.2). Catalysed by adenylosuccinate lyase: purB.
Step 3: AMP <=> ADP. ATP + AMP <=> 2 ADP (R00127, EC 2.7.4.3). Catalysed by adenylate kinase: H7F30_14260.
Step 4: ADP <=> ATP. ATP + NDP <=> ADP + Nucleoside triphosphate (R00331, EC 2.7.4.6). Catalysed by nucleoside-diphosphate kinase: ndk.

C1-unit interconversion, prokaryotes (module M00140, complete in this genome)
Step 1: Tetrahydrofolate <=> 5,10-Methylenetetrahydrofolate. 5,10-Methylenetetrahydrofolate + Glycine + H2O <=> Tetrahydrofolate + L-Serine (R00945, EC 2.1.2.1). Catalysed by glycine hydroxymethyltransferase: H7F30_13435.
Step 2: 5,10-Methylenetetrahydrofolate <=> 5,10-Methenyltetrahydrofolate. 5,10-Methylenetetrahydrofolate + NADP+ <=> 5,10-Methenyltetrahydrofolate + NADPH (R01220, EC 1.5.1.5). Catalysed by methylenetetrahydrofolate dehydrogenase (NADP+) / methenyltetrahydrofolate cyclohydrolase: H7F30_07285.
Step 3: 5,10-Methenyltetrahydrofolate <=> 10-Formyltetrahydrofolate. 5,10-Methenyltetrahydrofolate + H2O <=> 10-Formyltetrahydrofolate + H+ (R01655, EC 3.5.4.9). Catalysed by methylenetetrahydrofolate dehydrogenase (NADP+) / methenyltetrahydrofolate cyclohydrolase: H7F30_07285.
Step 4: 10-Formyltetrahydrofolate <=> Tetrahydrofolate. Tetrahydrofolate + Formate + ATP <=> ADP + Orthophosphate + 10-Formyltetrahydrofolate (R00943, EC 6.3.4.3). Catalysed by formate--tetrahydrofolate ligase: H7F30_04505.

Assimilatory sulfate reduction, sulfate => H2S (module M00176, complete in this genome)
Step 1: Sulfate <=> Adenylyl sulfate. ATP + Sulfate <=> Diphosphate + Adenylyl sulfate (R00529, EC 2.7.7.4). Catalysed by sulfate adenylyltransferase subunit 1: H7F30_08880; sulfate adenylyltransferase subunit 2: H7F30_08875.
Step 2: Adenylyl sulfate <=> 3'-Phosphoadenylyl sulfate. ATP + Adenylyl sulfate <=> ADP + 3'-Phosphoadenylyl sulfate (R00509, EC 2.7.1.25). Catalysed by adenylylsulfate kinase: cysC (H7F30_08870).
Step 3: 3'-Phosphoadenylyl sulfate <=> Sulfite. Thioredoxin + 3'-Phosphoadenylyl sulfate <=> Thioredoxin disulfide + Sulfite + Adenosine 3',5'-bisphosphate (R02021, EC 1.8.4.8). Catalysed by phosphoadenosine phosphosulfate reductase: H7F30_08865.
Step 4: Sulfite <=> Hydrogen sulfide. Hydrogen sulfide + 6 Oxidized ferredoxin + 3 H2O <=> Sulfite + 6 Reduced ferredoxin + 6 H+ (R00859, EC 1.8.7.1). Catalysed by sulfite reductase (ferredoxin): H7F30_08860.

UDP-Glc biosynthesis, Glc => UDP-Glc (module M00549, complete in this genome)
Step 1: alpha-D-Glucose <=> alpha-D-Glucose 6-phosphate. Reaction R01786 (H7F30_12015, H7F30_12020), as in step 1 of module M00001. Alternatively: Reaction R02189 (H7F30_09455), as in step 1 of module M00001.
Step 2: alpha-D-Glucose 6-phosphate <=> D-Glucose 1-phosphate. D-Glucose 1-phosphate <=> alpha-D-Glucose 6-phosphate (R00959, EC 5.4.2.2). Catalysed by phosphoglucomutase: H7F30_13270.
Step 3: D-Glucose 1-phosphate <=> UDP-glucose. UTP + D-Glucose 1-phosphate <=> Diphosphate + UDP-glucose (R00289, EC 2.7.7.9). Catalysed by UTP--glucose-1-phosphate uridylyltransferase: galU (H7F30_06610).

Glycine cleavage system (module M00621, complete in this genome)
Step 1: Glycine + Lipoylprotein <=> [Protein]-S8-aminomethyldihydrolipoyllysine + CO2 (R03425, EC 1.4.4.2). Catalysed by glycine cleavage system P protein (glycine dehydrogenase): gcvP (H7F30_11145).
Step 2: [Protein]-S8-aminomethyldihydrolipoyllysine + Tetrahydrofolate <=> Dihydrolipoylprotein + 5,10-Methylenetetrahydrofolate + Ammonia (R04125, EC 2.1.2.10). Catalysed by glycine cleavage system T protein (aminomethyltransferase): gcvT (H7F30_12140).
Step 3: Dihydrolipoylprotein <=> Lipoylprotein. Dihydrolipoylprotein + NAD+ <=> Lipoylprotein + NADH + H+ (R03815, EC 1.8.1.4). Catalysed by dihydrolipoyl dehydrogenase: lpdA.
Step 4: From the substrate of step 2: Glycine + Tetrahydrofolate <=> Ammonia + 5,10-Methylenetetrahydrofolate. Glycine + Tetrahydrofolate + NAD+ <=> 5,10-Methylenetetrahydrofolate + Ammonia + CO2 + NADH + H+ (R01221, EC 1.4.1.27). Catalysed by glycine cleavage system P protein (glycine dehydrogenase): gcvP; dihydrolipoyl dehydrogenase: lpdA; glycine cleavage system T protein (aminomethyltransferase): gcvT; glycine cleavage system H protein: gcvH (H7F30_11170).

Galactose degradation, Leloir pathway, galactose => alpha-D-glucose-1P (module M00632, complete in this genome)
Step 1: D-Galactose <=> alpha-D-Galactose (R10619, EC 5.1.3.3). Catalysed by aldose 1-epimerase: H7F30_14720.
Step 2: alpha-D-Galactose <=> alpha-D-Galactose 1-phosphate. ATP + alpha-D-Galactose <=> ADP + alpha-D-Galactose 1-phosphate (R01092, EC 2.7.1.6). Catalysed by galactokinase: galK (H7F30_01665).
Step 3: alpha-D-Galactose 1-phosphate + UDP-glucose <=> UDP-alpha-D-galactose + D-Glucose 1-phosphate. UDP-glucose + alpha-D-Galactose 1-phosphate <=> D-Glucose 1-phosphate + UDP-alpha-D-galactose (R00955, EC 2.7.7.12). Catalysed by UDPglucose--hexose-1-phosphate uridylyltransferase: galT (H7F30_01660).
Step 4: UDP-alpha-D-galactose <=> UDP-glucose. UDP-glucose <=> UDP-alpha-D-galactose (R00291, EC 5.1.3.2). Catalysed by UDP-glucose 4-epimerase: galE (H7F30_01460), H7F30_14415.

Leucine biosynthesis, 2-oxoisovalerate => 2-oxoisocaproate (module M00432, complete in this genome)
Step 1: 3-Methyl-2-oxobutanoic acid + Acetyl-CoA <=> alpha-Isopropylmalate. alpha-Isopropylmalate + CoA <=> Acetyl-CoA + 3-Methyl-2-oxobutanoic acid + H2O (R01213, EC 2.3.3.13). Catalysed by 2-isopropylmalate synthase: leuA (H7F30_09190).
Step 2: alpha-Isopropylmalate => (2R,3S)-3-Isopropylmalate. alpha-Isopropylmalate <=> 2-Isopropylmaleate + H2O (R03968, EC 4.2.1.33). Catalysed by 3-isopropylmalate/(R)-2-methylmalate dehydratase large subunit: leuC (H7F30_08445); 3-isopropylmalate/(R)-2-methylmalate dehydratase small subunit: leuD (H7F30_08450). Then: (2R,3S)-3-Isopropylmalate <=> 2-Isopropylmaleate + H2O (R04001, EC 4.2.1.33). Catalysed by 3-isopropylmalate/(R)-2-methylmalate dehydratase large subunit: leuC; 3-isopropylmalate/(R)-2-methylmalate dehydratase small subunit: leuD.
Step 3: (2R,3S)-3-Isopropylmalate <=> 4-Methyl-2-oxopentanoate. (2R,3S)-3-Isopropylmalate + NAD+ <=> (2S)-2-Isopropyl-3-oxosuccinate + NADH + H+ (R04426, EC 1.1.1.85). Catalysed by 3-isopropylmalate dehydrogenase: H7F30_13125. Then: 4-Methyl-2-oxopentanoate + CO2 <=> (2S)-2-Isopropyl-3-oxosuccinate (R01652). Non-enzymatic.

Fatty acid biosynthesis, initiation (module M00082, complete in this genome)
Step 1: Acetyl-CoA <=> Malonyl-CoA. ATP + Acetyl-CoA + HCO3- <=> ADP + Orthophosphate + Malonyl-CoA (R00742, EC 6.4.1.2). Catalysed by acetyl-CoA/propionyl-CoA/long-chain acyl-CoA carboxylase, biotin carboxylase, biotin carboxyl carrier protein: H7F30_07675; acetyl-CoA/propionyl-CoA carboxylase carboxyl transferase subunit: H7F30_09320.
Step 2: Malonyl-CoA <=> Malonyl-[acyl-carrier protein]. Malonyl-CoA + Acyl-carrier protein <=> CoA + Malonyl-[acyl-carrier protein] (R01626, EC 2.3.1.39). Catalysed by [acyl-carrier-protein] S-malonyltransferase: H7F30_09340.
Step 3: From the substrate of step 1: Acetyl-CoA <=> Acetyl-[acyl-carrier protein]. Reaction R01624. No gene is listed for this step.
Step 4: Acetyl-[acyl-carrier protein] + Malonyl-[acyl-carrier protein] <=> Acetoacetyl-[acp]. Acetyl-[acyl-carrier protein] + Malonyl-[acyl-carrier protein] <=> Acetoacetyl-[acp] + CO2 + Acyl-carrier protein (R04355, EC 2.3.1.179). Catalysed by 3-oxoacyl-[acyl-carrier-protein] synthase II: fabF (H7F30_09325).
  Alternative to steps 3-4: Acetyl-CoA + Malonyl-[acyl-carrier protein] <=> Acetoacetyl-[acp]. Acetyl-CoA + Malonyl-[acyl-carrier protein] <=> Acetoacetyl-[acp] + CoA + CO2 (R10707, EC 2.3.1.180). Catalysed by 3-oxoacyl-[acyl-carrier-protein] synthase III: H7F30_09335.

Lipoic acid biosynthesis, plants and bacteria, octanoyl-ACP => dihydrolipoyl-E2/H (module M00881, complete in this genome)
Step 1: Octanoyl-[acp] <=> [Lipoyl-carrier protein E2]-N6-octanoyl-L-lysine. Octanoyl-[acp] + Lipoyl-carrier protein E2 <=> [Lipoyl-carrier protein E2]-N6-octanoyl-L-lysine + Acyl-carrier protein (R12427, EC 2.3.1.181). Catalysed by lipoyl(octanoyl) transferase: lipB (H7F30_12165).
Step 2: [Lipoyl-carrier protein E2]-N6-octanoyl-L-lysine <=> Enzyme N6-(dihydrolipoyl)lysine. [Lipoyl-carrier protein E2]-N6-octanoyl-L-lysine + [Fe-S] cluster scaffold protein carrying a [4Fe-4S]2+ cluster + 2 S-Adenosyl-L-methionine + 2 Reduced [2Fe-2S] ferredoxin + 8 H+ <=> Enzyme N6-(dihydrolipoyl)lysine + [Fe-S] cluster scaffold protein + 2 Hydrogen sulfide + 4 Fe2+ + 2 L-Methionine + 2 5'-Deoxyadenosine + 2 Oxidized [2Fe-2S] ferredoxin (R12423, EC 2.8.1.8). Catalysed by lipoyl synthase: lipA (H7F30_12170).
Step 3: From the substrate of step 1: Octanoyl-[acp] <=> [Glycine cleavage system H]-N6-octanoyl-L-lysine. Octanoyl-[acp] + Glycine cleavage system H <=> [Glycine cleavage system H]-N6-octanoyl-L-lysine + Acyl-carrier protein (R12428, EC 2.3.1.181). Catalysed by lipoyl(octanoyl) transferase: lipB.
Step 4: [Glycine cleavage system H]-N6-octanoyl-L-lysine <=> Dihydrolipoylprotein. [Glycine cleavage system H]-N6-octanoyl-L-lysine + [Fe-S] cluster scaffold protein carrying a [4Fe-4S]2+ cluster + 2 S-Adenosyl-L-methionine + 2 Reduced [2Fe-2S] ferredoxin + 8 H+ <=> Dihydrolipoylprotein + [Fe-S] cluster scaffold protein + 2 Hydrogen sulfide + 4 Fe2+ + 2 L-Methionine + 2 5'-Deoxyadenosine + 2 Oxidized [2Fe-2S] ferredoxin (R12424, EC 2.8.1.8). Catalysed by lipoyl synthase: lipA.

Thiamine salvage pathway, HMP/HET => TMP (module M00899, complete in this genome)
Step 1: 5-(2-Hydroxyethyl)-4-methylthiazole <=> 4-Methyl-5-(2-phosphooxyethyl)thiazole. ATP + 5-(2-Hydroxyethyl)-4-methylthiazole <=> ADP + 4-Methyl-5-(2-phosphooxyethyl)thiazole (R04448, EC 2.7.1.50). Catalysed by hydroxyethylthiazole kinase: thiM (H7F30_04150).
Step 2: New starting compound: 4-Amino-5-hydroxymethyl-2-methylpyrimidine <=> 4-Amino-2-methyl-5-(phosphooxymethyl)pyrimidine. ATP + 4-Amino-5-hydroxymethyl-2-methylpyrimidine <=> ADP + 4-Amino-2-methyl-5-(phosphooxymethyl)pyrimidine (R03471, EC 2.7.1.49). Catalysed by hydroxymethylpyrimidine/phosphomethylpyrimidine kinase: thiD (H7F30_04160).
Step 3: 4-Amino-2-methyl-5-(phosphooxymethyl)pyrimidine <=> 4-Amino-5-hydroxymethyl-2-methylpyrimidine diphosphate. ATP + 4-Amino-2-methyl-5-(phosphooxymethyl)pyrimidine <=> ADP + 4-Amino-5-hydroxymethyl-2-methylpyrimidine diphosphate (R04509, EC 2.7.4.7). Catalysed by hydroxymethylpyrimidine/phosphomethylpyrimidine kinase: thiD.
Step 4: 4-Amino-5-hydroxymethyl-2-methylpyrimidine diphosphate + 4-Methyl-5-(2-phosphooxyethyl)thiazole <=> Thiamin monophosphate. 4-Amino-5-hydroxymethyl-2-methylpyrimidine diphosphate + 4-Methyl-5-(2-phosphooxyethyl)thiazole <=> Diphosphate + Thiamin monophosphate (R03223, EC 2.5.1.3). Catalysed by thiamine-phosphate pyrophosphorylase: thiE (H7F30_04155).

Serine biosynthesis, glycerate-3P => serine (module M00020, complete in this genome)
Step 1: 3-Phospho-D-glycerate <=> 3-Phosphonooxypyruvate. 3-Phospho-D-glycerate + NAD+ <=> 3-Phosphonooxypyruvate + NADH + H+ (R01513, EC 1.1.1.95). Catalysed by D-3-phosphoglycerate dehydrogenase / 2-oxoglutarate reductase: serA (H7F30_12455).
Step 2: 3-Phosphonooxypyruvate <=> O-Phospho-L-serine. O-Phospho-L-serine + 2-Oxoglutarate <=> 3-Phosphonooxypyruvate + L-Glutamate (R04173, EC 2.6.1.52). Catalysed by phosphoserine aminotransferase: H7F30_06455.
Step 3: O-Phospho-L-serine <=> L-Serine. O-Phospho-L-serine + H2O <=> L-Serine + Orthophosphate (R00582, EC 3.1.3.3). Catalysed by phosphoserine phosphatase: serB (H7F30_10575).

C10-C20 isoprenoid biosynthesis, bacteria (module M00364, complete in this genome)
Step 1: Dimethylallyl diphosphate + Isopentenyl diphosphate <=> Geranyl diphosphate. Dimethylallyl diphosphate + Isopentenyl diphosphate <=> Diphosphate + Geranyl diphosphate (R01658, EC 2.5.1.1). Catalysed by geranylgeranyl diphosphate synthase, type I: H7F30_01070, H7F30_11975.
Step 2: Geranyl diphosphate + Isopentenyl diphosphate <=> trans,trans-Farnesyl diphosphate. Geranyl diphosphate + Isopentenyl diphosphate <=> Diphosphate + trans,trans-Farnesyl diphosphate (R02003, EC 2.5.1.10). Catalysed by geranylgeranyl diphosphate synthase, type I: H7F30_01070, H7F30_11975.
Step 3: trans,trans-Farnesyl diphosphate + Isopentenyl diphosphate <=> Geranylgeranyl diphosphate. trans,trans-Farnesyl diphosphate + Isopentenyl diphosphate <=> Diphosphate + Geranylgeranyl diphosphate (R02061, EC 2.5.1.29). Catalysed by geranylgeranyl diphosphate synthase, type I: H7F30_01070, H7F30_11975.

Proline biosynthesis, glutamate => proline (module M00015, complete in this genome)
Step 1: L-Glutamate <=> L-Glutamyl 5-phosphate. ATP + L-Glutamate <=> ADP + L-Glutamyl 5-phosphate (R00239, EC 2.7.2.11). Catalysed by glutamate 5-kinase: H7F30_09015.
Step 2: L-Glutamyl 5-phosphate <=> L-Glutamate 5-semialdehyde. L-Glutamate 5-semialdehyde + Orthophosphate + NADP+ <=> L-Glutamyl 5-phosphate + NADPH + H+ (R03313, EC 1.2.1.41). Catalysed by glutamate-5-semialdehyde dehydrogenase: H7F30_09020.
Step 3: L-Glutamate 5-semialdehyde <=> (S)-1-Pyrroline-5-carboxylate. L-Glutamate 5-semialdehyde <=> (S)-1-Pyrroline-5-carboxylate + H2O (R03314). Non-enzymatic.
Step 4: (S)-1-Pyrroline-5-carboxylate <=> L-Proline. L-Proline + NADP+ <=> (S)-1-Pyrroline-5-carboxylate + NADPH + H+ (R01251, EC 1.5.1.2). Catalysed by pyrroline-5-carboxylate reductase: H7F30_05485.

Betaine biosynthesis, choline => betaine (module M00555, complete in this genome)
Step 1: Choline <=> Betaine aldehyde. Choline + Acceptor <=> Betaine aldehyde + Reduced acceptor (R01025, EC 1.1.99.1). Catalysed by choline dehydrogenase: betA (H7F30_11605).
Step 2: Betaine aldehyde <=> Betaine. Betaine aldehyde + NAD+ + H2O <=> Betaine + NADH + 2 H+ (R02565, EC 1.2.1.8). Catalysed by betaine-aldehyde dehydrogenase: H7F30_11600. Alternatively: Betaine aldehyde + NADP+ + H2O <=> Betaine + NADPH + 2 H+ (R02566, EC 1.2.1.8). Catalysed by betaine-aldehyde dehydrogenase: H7F30_11600.

Arginine biosynthesis, ornithine => arginine (module M00844, complete in this genome)
Step 1: Carbamoyl phosphate + L-Ornithine <=> L-Citrulline. Carbamoyl phosphate + L-Ornithine <=> Orthophosphate + L-Citrulline (R01398, EC 2.1.3.3). Catalysed by ornithine carbamoyltransferase: argF (H7F30_09615).
Step 2: L-Citrulline + L-Aspartate <=> N-(L-Arginino)succinate. ATP + L-Citrulline + L-Aspartate <=> AMP + Diphosphate + N-(L-Arginino)succinate (R01954, EC 6.3.4.5). Catalysed by argininosuccinate synthase: argG (H7F30_11440).
Step 3: N-(L-Arginino)succinate <=> L-Arginine + Fumarate. N-(L-Arginino)succinate <=> Fumarate + L-Arginine (R01086, EC 4.3.2.1). Catalysed by argininosuccinate lyase: argH (H7F30_09625).

GDP-Man biosynthesis, Fru-6P => GDP-Man (module M01000, complete in this genome)
Step 1: D-Fructose 6-phosphate <=> D-Mannose 6-phosphate. D-Mannose 6-phosphate <=> D-Fructose 6-phosphate (R00772, EC 5.3.1.8). Catalysed by mannose-6-phosphate isomerase: manA (H7F30_06170).
Step 2: D-Mannose 6-phosphate <=> D-Mannose 1-phosphate (R01818, EC 5.4.2.8). Catalysed by phosphomannomutase: H7F30_07655, H7F30_07910.
Step 3: D-Mannose 1-phosphate <=> GDP-mannose. GTP + D-Mannose 1-phosphate <=> Diphosphate + GDP-mannose (R00885, EC 2.7.7.13). Catalysed by mannose-1-phosphate guanylyltransferase: H7F30_10110; mannose-1-phosphate guanylyltransferase: H7F30_07550.

Cysteine biosynthesis, serine => cysteine (module M00021, complete in this genome)
Step 1: L-Serine <=> O-Acetyl-L-serine. L-Serine + Acetyl-CoA <=> O-Acetyl-L-serine + CoA (R00586, EC 2.3.1.30). Catalysed by serine O-acetyltransferase: cysE (H7F30_01260).
Step 2: O-Acetyl-L-serine + Hydrogen sulfide <=> L-Cysteine. O-Acetyl-L-serine + Hydrogen sulfide <=> L-Cysteine + Acetate (R00897, EC 2.5.1.47). Catalysed by cysteine synthase: cysK (H7F30_01265).

Phosphate acetyltransferase-acetate kinase pathway, acetyl-CoA => acetate (module M00579, complete in this genome)
Step 1: Acetyl-CoA <=> Acetyl phosphate. Acetyl-CoA + Orthophosphate <=> CoA + Acetyl phosphate (R00230, EC 2.3.1.8). Catalysed by phosphate acetyltransferase: pta (H7F30_01335).
Step 2: Acetyl phosphate <=> Acetate. ATP + Acetate <=> ADP + Acetyl phosphate (R00315, EC 2.7.2.1). Catalysed by acetate kinase: H7F30_01330.

Proline degradation, proline => glutamate (module M00970, complete in this genome)
Step 1: L-Proline <=> (S)-1-Pyrroline-5-carboxylate. L-Proline + Quinone <=> (S)-1-Pyrroline-5-carboxylate + Hydroquinone (R01253, EC 1.5.5.2). Catalysed by proline dehydrogenase: H7F30_05480; RHH-type transcriptional regulator, proline utilization regulon repressor / proline dehydrogenase / delta 1-pyrroline-5-carboxylate dehydrogenase: H7F30_04705.
Step 2: (S)-1-Pyrroline-5-carboxylate <=> L-Glutamate 5-semialdehyde. L-Glutamate 5-semialdehyde <=> (S)-1-Pyrroline-5-carboxylate + H2O (R03314). Non-enzymatic.
Step 3: L-Glutamate 5-semialdehyde <=> L-Glutamate. L-Glutamate 5-semialdehyde + NADP+ + H2O <=> L-Glutamate + NADPH + H+ (R13148, EC 1.2.1.88). Catalysed by RHH-type transcriptional regulator, proline utilization regulon repressor / proline dehydrogenase / delta 1-pyrroline-5-carboxylate dehydrogenase: H7F30_04705.

beta-Oxidation (module M00087, partly present)
Step 1: Palmitoyl-CoA <=> trans-Hexadec-2-enoyl-CoA. Palmitoyl-CoA + FAD <=> trans-Hexadec-2-enoyl-CoA + FADH2 (R01279, EC 1.3.3.6, 1.3.8.7, 1.3.8.8). Catalysed by acyl-CoA oxidase: H7F30_14530; acyl-CoA dehydrogenase: H7F30_01440, H7F30_09065; long-chain-acyl-CoA dehydrogenase: H7F30_01955.
Step 2: trans-Hexadec-2-enoyl-CoA <=> (S)-3-Hydroxyhexadecanoyl-CoA. (S)-3-Hydroxyhexadecanoyl-CoA <=> trans-Hexadec-2-enoyl-CoA + H2O (R04738, EC 4.2.1.17). Catalysed by enoyl-CoA hydratase: H7F30_13230.
Step 3: (S)-3-Hydroxyhexadecanoyl-CoA <=> 3-Oxopalmitoyl-CoA. Reaction R04737. No gene is listed for this step.
Step 4: 3-Oxopalmitoyl-CoA <=> Tetradecanoyl-CoA + Acetyl-CoA. Tetradecanoyl-CoA + Acetyl-CoA <=> CoA + 3-Oxopalmitoyl-CoA (R03991, EC 2.3.1.16). Catalysed by acetyl-CoA acyltransferase: H7F30_11670.
Step 5: Tetradecanoyl-CoA <=> trans-Tetradec-2-enoyl-CoA. Tetradecanoyl-CoA + FAD <=> trans-Tetradec-2-enoyl-CoA + FADH2 (R03990, EC 1.3.3.6, 1.3.8.7, 1.3.8.8). Catalysed by acyl-CoA oxidase: H7F30_14530; acyl-CoA dehydrogenase: H7F30_01440, H7F30_09065; long-chain-acyl-CoA dehydrogenase: H7F30_01955.
Step 6: trans-Tetradec-2-enoyl-CoA <=> (S)-3-Hydroxytetradecanoyl-CoA. (S)-3-Hydroxytetradecanoyl-CoA <=> trans-Tetradec-2-enoyl-CoA + H2O (R04740, EC 4.2.1.17). Catalysed by enoyl-CoA hydratase: H7F30_13230.
Step 7: (S)-3-Hydroxytetradecanoyl-CoA <=> 3-Oxotetradecanoyl-CoA. Reaction R04739. No gene is listed for this step.
Step 8: 3-Oxotetradecanoyl-CoA <=> Lauroyl-CoA + Acetyl-CoA. Lauroyl-CoA + Acetyl-CoA <=> CoA + 3-Oxotetradecanoyl-CoA (R03858, EC 2.3.1.16). Catalysed by acetyl-CoA acyltransferase: H7F30_11670.
Step 9: Lauroyl-CoA <=> 2-trans-Dodecenoyl-CoA. Lauroyl-CoA + FAD <=> 2-trans-Dodecenoyl-CoA + FADH2 (R03857, EC 1.3.3.6, 1.3.8.7, 1.3.8.8). Catalysed by acyl-CoA oxidase: H7F30_14530; acyl-CoA dehydrogenase: H7F30_01440, H7F30_09065; long-chain-acyl-CoA dehydrogenase: H7F30_01955.
Step 10: 2-trans-Dodecenoyl-CoA <=> (S)-3-Hydroxydodecanoyl-CoA. (S)-3-Hydroxydodecanoyl-CoA <=> 2-trans-Dodecenoyl-CoA + H2O (R04170, EC 4.2.1.17). Catalysed by enoyl-CoA hydratase: H7F30_13230.
Step 11: (S)-3-Hydroxydodecanoyl-CoA <=> 3-Oxododecanoyl-CoA. Reaction R04741. No gene is listed for this step.
Step 12: 3-Oxododecanoyl-CoA <=> Decanoyl-CoA + Acetyl-CoA. Decanoyl-CoA + Acetyl-CoA <=> CoA + 3-Oxododecanoyl-CoA (R04742, EC 2.3.1.16). Catalysed by acetyl-CoA acyltransferase: H7F30_11670.
Step 13: Decanoyl-CoA <=> trans-Dec-2-enoyl-CoA. Decanoyl-CoA + FAD <=> trans-Dec-2-enoyl-CoA + FADH2 (R04754, EC 1.3.3.6, 1.3.8.7, 1.3.8.8). Catalysed by acyl-CoA oxidase: H7F30_14530; acyl-CoA dehydrogenase: H7F30_01440, H7F30_09065; long-chain-acyl-CoA dehydrogenase: H7F30_01955.
Step 14: trans-Dec-2-enoyl-CoA <=> (S)-Hydroxydecanoyl-CoA. (S)-Hydroxydecanoyl-CoA <=> trans-Dec-2-enoyl-CoA + H2O (R04744, EC 4.2.1.17). Catalysed by enoyl-CoA hydratase: H7F30_13230.
Step 15: (S)-Hydroxydecanoyl-CoA <=> 3-Oxodecanoyl-CoA. Reaction R04743. No gene is listed for this step.
Step 16: 3-Oxodecanoyl-CoA <=> Octanoyl-CoA + Acetyl-CoA. Octanoyl-CoA + Acetyl-CoA <=> CoA + 3-Oxodecanoyl-CoA (R03778, EC 2.3.1.16). Catalysed by acetyl-CoA acyltransferase: H7F30_11670.
Step 17: Octanoyl-CoA <=> trans-Oct-2-enoyl-CoA. Octanoyl-CoA + FAD <=> trans-Oct-2-enoyl-CoA + FADH2 (R03777, EC 1.3.3.6, 1.3.8.7, 1.3.8.8). Catalysed by acyl-CoA oxidase: H7F30_14530; acyl-CoA dehydrogenase: H7F30_01440, H7F30_09065; long-chain-acyl-CoA dehydrogenase: H7F30_01955.
Step 18: trans-Oct-2-enoyl-CoA <=> (S)-3-Hydroxyoctanoyl-CoA. (S)-3-Hydroxyoctanoyl-CoA <=> trans-Oct-2-enoyl-CoA + H2O (R04746, EC 4.2.1.17). Catalysed by enoyl-CoA hydratase: H7F30_13230.
Step 19: (S)-3-Hydroxyoctanoyl-CoA <=> 3-Oxooctanoyl-CoA. Reaction R04745. No gene is listed for this step.
Step 20: 3-Oxooctanoyl-CoA <=> Hexanoyl-CoA + Acetyl-CoA. Hexanoyl-CoA + Acetyl-CoA <=> CoA + 3-Oxooctanoyl-CoA (R04747, EC 2.3.1.16). Catalysed by acetyl-CoA acyltransferase: H7F30_11670.
Step 21: Hexanoyl-CoA <=> trans-Hex-2-enoyl-CoA. Hexanoyl-CoA + FAD <=> trans-Hex-2-enoyl-CoA + FADH2 (R04751, EC 1.3.3.6, 1.3.8.7, 1.3.8.8). Catalysed by acyl-CoA oxidase: H7F30_14530; acyl-CoA dehydrogenase: H7F30_01440, H7F30_09065; long-chain-acyl-CoA dehydrogenase: H7F30_01955.
Step 22: trans-Hex-2-enoyl-CoA <=> (S)-Hydroxyhexanoyl-CoA. (S)-Hydroxyhexanoyl-CoA <=> trans-Hex-2-enoyl-CoA + H2O (R04749, EC 4.2.1.17). Catalysed by enoyl-CoA hydratase: H7F30_13230.
Step 23: (S)-Hydroxyhexanoyl-CoA <=> 3-Oxohexanoyl-CoA. Reaction R04748. No gene is listed for this step.
Step 24: 3-Oxohexanoyl-CoA <=> Butanoyl-CoA + Acetyl-CoA. Acetyl-CoA + Butanoyl-CoA <=> CoA + 3-Oxohexanoyl-CoA (R01177, EC 2.3.1.16, 2.3.1.9). Catalysed by acetyl-CoA C-acetyltransferase: H7F30_06895, H7F30_13310, H7F30_14520; acetyl-CoA acyltransferase: H7F30_11670.
Step 25: Butanoyl-CoA <=> Crotonoyl-CoA. Butanoyl-CoA + FAD <=> FADH2 + Crotonoyl-CoA (R01175, EC 1.3.3.6, 1.3.8.7). Catalysed by acyl-CoA oxidase: H7F30_14530; acyl-CoA dehydrogenase: H7F30_01440, H7F30_09065.
Step 26: Crotonoyl-CoA <=> (S)-3-Hydroxybutanoyl-CoA. (S)-3-Hydroxybutanoyl-CoA <=> Crotonoyl-CoA + H2O (R03026, EC 4.2.1.17). Catalysed by enoyl-CoA hydratase: H7F30_13230.
Step 27: (S)-3-Hydroxybutanoyl-CoA <=> Acetoacetyl-CoA. Reaction R01975. No gene is listed for this step.
Step 28: Acetoacetyl-CoA <=> Acetyl-CoA. 2 Acetyl-CoA <=> CoA + Acetoacetyl-CoA (R00238, EC 2.3.1.16, 2.3.1.9). Catalysed by acetyl-CoA C-acetyltransferase: H7F30_06895, H7F30_13310, H7F30_14520; acetyl-CoA acyltransferase: H7F30_11670.

Tetrahydrofolate biosynthesis, GTP => THF (module M00126, partly present)
Step 1: GTP <=> Formamidopyrimidine nucleoside triphosphate. GTP + H2O <=> Formamidopyrimidine nucleoside triphosphate (R00428, EC 3.5.4.16). Catalysed by GTP cyclohydrolase IA: folE (H7F30_05320).
